Fatty acid oxidation in Intestinimonas nov ERR1022454
Subsystem of AGORA2 Intestinimonas nov ERR1022454, a genome-scale metabolic model of Intestinimonas nov ERR1022454, version 2.01. It holds 8 reactions and 5 genes.
Reactions are grouped by the subsystem they have in other AGORA2 strains.

1. acetyl-CoA C-acyltransferase (butanoyl-CoA) (r) (ACACT2r), EC 2.3.1.16
   Acetyl-CoA + Butanoyl-CoA ⇌ 3-Oxohexanoyl-CoA + CoA  (cytoplasm)
   Genes: ERR1022454.contigs.RAST.CDS.1335 or ERR1022454.contigs.RAST.CDS.3496 or ERR1022454.contigs.RAST.CDS.3496 or ERR1022454.contigs.RAST.CDS.1335

2. acetyl-CoA C-acyltransferase (hexanoyl-CoA) (r) (ACACT3r), EC 2.3.1.16
   Acetyl-CoA + Hexanoyl-CoA (n-C6:0CoA) ⇌ 3-Oxooctanoyl-CoA + CoA  (cytoplasm)
   Genes: ERR1022454.contigs.RAST.CDS.1335 or ERR1022454.contigs.RAST.CDS.3496

3. acetyl-CoA C-acyltransferase (octanoyl-CoA) (r) (ACACT4r), EC 2.3.1.16
   Acetyl-CoA + Octanoyl-CoA (n-C8:0CoA) ⇌ 3-Oxodecanoyl-CoA + CoA  (cytoplasm)
   Genes: ERR1022454.contigs.RAST.CDS.3496 or ERR1022454.contigs.RAST.CDS.1335

4. acetyl-CoA C-acyltransferase (decanoyl-CoA) (r) (ACACT5r), EC 2.3.1.16
   Acetyl-CoA + Decanoyl-CoA (n-C10:0CoA) ⇌ 3-Oxododecanoyl-CoA + CoA  (cytoplasm)
   Genes: ERR1022454.contigs.RAST.CDS.3496 or ERR1022454.contigs.RAST.CDS.1335

5. acetyl-CoA C-acyltransferase (dodecanoyl-CoA) (r) (ACACT6r), EC 2.3.1.16
   Acetyl-CoA + Dodecanoyl-CoA (n-C12:0CoA) ⇌ 3-Oxotetradecanoyl-CoA + CoA  (cytoplasm)
   Genes: ERR1022454.contigs.RAST.CDS.3496 or ERR1022454.contigs.RAST.CDS.1335

6. acetyl-CoA C-acyltransferase (tetradecanoyl-CoA) (r) (ACACT7r), EC 2.3.1.16
   Acetyl-CoA + Tetradecanoyl-CoA (n-C14:0CoA) ⇌ 3-oxopalmitoyl-CoA(4-) + CoA  (cytoplasm)
   Genes: ERR1022454.contigs.RAST.CDS.3496 or ERR1022454.contigs.RAST.CDS.1335

7. Acetyl Coenzyme A Acp Transacylase (ACOATA), EC 2.3.1.38
   acyl carrier protein + Acetyl-CoA ⇌ Acetyl-ACP + CoA  (cytoplasm)
   Genes: ERR1022454.contigs.RAST.CDS.2805 and ERR1022454.contigs.RAST.CDS.2801

8. Malonyl Coenzyme A-Acp Transacylase (MCOATA), EC 2.3.1.85
   acyl carrier protein + Malonyl-CoA ⇌ CoA + Malonyl-[acyl-carrier protein]  (cytoplasm)
   Genes: ERR1022454.contigs.RAST.CDS.2803

Genes: ERR1022454.contigs.RAST.CDS.1335, ERR1022454.contigs.RAST.CDS.3496, ERR1022454.contigs.RAST.CDS.2805, ERR1022454.contigs.RAST.CDS.2801, ERR1022454.contigs.RAST.CDS.2803